# Fatty acid degradation - Microbacterium sp. Nx66
KEGG pathway minx00071
Organism: Microbacterium sp. Nx66 (Prokaryotes > Bacteria > Actinomycetota > Microbacterium)
Projected from a reference pathway through KEGG orthologs, so not all of it need apply to this organism.
Only part of this genome's gene assignments is listed here.
Class: Metabolism > Lipid metabolism

[Reactions]
- trans-Hexadec-2-enoyl-CoA <=> (S)-3-Hydroxyhexadecanoyl-CoA. (S)-3-Hydroxyhexadecanoyl-CoA <=> trans-Hexadec-2-enoyl-CoA + H2O (R04738, EC 4.2.1.17). Catalysed by enoyl-CoA hydratase: ldeF (MICNX66_3076).
- 3-Oxopalmitoyl-CoA <=> Tetradecanoyl-CoA + Acetyl-CoA. Tetradecanoyl-CoA + Acetyl-CoA <=> CoA + 3-Oxopalmitoyl-CoA (R03991, EC 2.3.1.16). Catalysed by acetyl-CoA acyltransferase: fadA (MICNX66_1808), paaJ (MICNX66_3068).
- trans-Tetradec-2-enoyl-CoA <=> (S)-3-Hydroxytetradecanoyl-CoA. (S)-3-Hydroxytetradecanoyl-CoA <=> trans-Tetradec-2-enoyl-CoA + H2O (R04740, EC 4.2.1.17). Catalysed by enoyl-CoA hydratase: ldeF.
- 3-Oxotetradecanoyl-CoA <=> Lauroyl-CoA + Acetyl-CoA. Lauroyl-CoA + Acetyl-CoA <=> CoA + 3-Oxotetradecanoyl-CoA (R03858, EC 2.3.1.16). Catalysed by acetyl-CoA acyltransferase: fadA, paaJ.
- 2-trans-Dodecenoyl-CoA <=> (S)-3-Hydroxydodecanoyl-CoA. (S)-3-Hydroxydodecanoyl-CoA <=> 2-trans-Dodecenoyl-CoA + H2O (R04170, EC 4.2.1.17). Catalysed by enoyl-CoA hydratase: ldeF.
- 3-Oxododecanoyl-CoA <=> Decanoyl-CoA + Acetyl-CoA. Decanoyl-CoA + Acetyl-CoA <=> CoA + 3-Oxododecanoyl-CoA (R04742, EC 2.3.1.16). Catalysed by acetyl-CoA acyltransferase: fadA, paaJ.
- trans-Dec-2-enoyl-CoA <=> (S)-Hydroxydecanoyl-CoA. (S)-Hydroxydecanoyl-CoA <=> trans-Dec-2-enoyl-CoA + H2O (R04744, EC 4.2.1.17). Catalysed by enoyl-CoA hydratase: ldeF.
- 3-Oxodecanoyl-CoA <=> Octanoyl-CoA + Acetyl-CoA. Octanoyl-CoA + Acetyl-CoA <=> CoA + 3-Oxodecanoyl-CoA (R03778, EC 2.3.1.16). Catalysed by acetyl-CoA acyltransferase: fadA, paaJ.
- trans-Oct-2-enoyl-CoA <=> (S)-3-Hydroxyoctanoyl-CoA. (S)-3-Hydroxyoctanoyl-CoA <=> trans-Oct-2-enoyl-CoA + H2O (R04746, EC 4.2.1.17). Catalysed by enoyl-CoA hydratase: ldeF.
- 3-Oxooctanoyl-CoA <=> Hexanoyl-CoA + Acetyl-CoA. Hexanoyl-CoA + Acetyl-CoA <=> CoA + 3-Oxooctanoyl-CoA (R04747, EC 2.3.1.16). Catalysed by acetyl-CoA acyltransferase: fadA, paaJ.
- trans-Hex-2-enoyl-CoA <=> (S)-Hydroxyhexanoyl-CoA. (S)-Hydroxyhexanoyl-CoA <=> trans-Hex-2-enoyl-CoA + H2O (R04749, EC 4.2.1.17). Catalysed by enoyl-CoA hydratase: ldeF.
- 3-Oxohexanoyl-CoA <=> Butanoyl-CoA + Acetyl-CoA. Acetyl-CoA + Butanoyl-CoA <=> CoA + 3-Oxohexanoyl-CoA (R01177, EC 2.3.1.16, 2.3.1.9). Catalysed by acetyl-CoA C-acetyltransferase: fadA (MICNX66_1492); acetyl-CoA acyltransferase: fadA, paaJ.
- Crotonoyl-CoA <=> (S)-3-Hydroxybutanoyl-CoA. (S)-3-Hydroxybutanoyl-CoA <=> Crotonoyl-CoA + H2O (R03026, EC 4.2.1.17). Catalysed by enoyl-CoA hydratase: ldeF.
- Acetoacetyl-CoA <=> Acetyl-CoA. 2 Acetyl-CoA <=> CoA + Acetoacetyl-CoA (R00238, EC 2.3.1.16, 2.3.1.9). Catalysed by acetyl-CoA C-acetyltransferase: fadA; acetyl-CoA acyltransferase: fadA, paaJ.
- Hexadecanoic acid <=> Palmitoyl-CoA. ATP + Hexadecanoic acid + CoA <=> AMP + Palmitoyl-CoA + Diphosphate (R01280, EC 6.2.1.3). Catalysed by long-chain-fatty-acid---CoA ligase: MICNX66_0109, MICNX66_1615.
- Aldehyde <=> Fatty acid. Aldehyde + NAD+ + H2O <=> Fatty acid + NADH + H+ (R00631, EC 1.2.1.3). Catalysed by aldehyde dehydrogenase (NAD+): dhaS (MICNX66_2038).

[Modules complete in this genome]
- beta-Oxidation, acyl-CoA synthesis (M00086)
